# Riboflavin metabolism - Aggregatibacter aphrophilus NJ8700
KEGG pathway aap00740
Organism: Aggregatibacter aphrophilus NJ8700 (Prokaryotes > Bacteria > other Gammaproteobacteria > Aggregatibacter)
Derived from the reference map by orthology, which does not show that the pathway is active here.
Class: Metabolism > Metabolism of cofactors and vitamins

Riboflavin biosynthesis, plants and bacteria, GTP => riboflavin/FMN/FAD (module M00125, complete in this genome)
Step 1: GTP => 2,5-Diamino-6-(5-phospho-D-ribosylamino)pyrimidin-4(3H)-one. GTP + 4 H2O <=> Formate + 2,5-Diamino-6-(5-phospho-D-ribosylamino)pyrimidin-4(3H)-one + 2 Orthophosphate (R00425, EC 3.5.4.25). Catalysed by GTP cyclohydrolase II: NT05HA_0625.
Step 2: 2,5-Diamino-6-(5-phospho-D-ribosylamino)pyrimidin-4(3H)-one => 5-Amino-6-(5'-phosphoribosylamino)uracil. 2,5-Diamino-6-(5-phospho-D-ribosylamino)pyrimidin-4(3H)-one + H2O <=> 5-Amino-6-(5'-phosphoribosylamino)uracil + Ammonia (R03459, EC 3.5.4.26). Catalysed by diaminohydroxyphosphoribosylaminopyrimidine deaminase / 5-amino-6-(5-phosphoribosylamino)uracil reductase: NT05HA_1102.
Step 3: 5-Amino-6-(5'-phosphoribosylamino)uracil => 5-Amino-6-(5'-phospho-D-ribitylamino)uracil. 5-Amino-6-(5'-phospho-D-ribitylamino)uracil + NADP+ <=> 5-Amino-6-(5'-phosphoribosylamino)uracil + NADPH + H+ (R03458, EC 1.1.1.193). Catalysed by diaminohydroxyphosphoribosylaminopyrimidine deaminase / 5-amino-6-(5-phosphoribosylamino)uracil reductase: NT05HA_1102.
Step 4: 5-Amino-6-(5'-phospho-D-ribitylamino)uracil => 5-Amino-6-(1-D-ribitylamino)uracil. 5-Amino-6-(5'-phospho-D-ribitylamino)uracil + H2O <=> 5-Amino-6-(1-D-ribitylamino)uracil + Orthophosphate (R07280, EC 3.1.3.104). Catalysed by FMN hydrolase / 5-amino-6-(5-phospho-D-ribitylamino)uracil phosphatase: NT05HA_1696.
Step 5: New starting compound: D-Ribulose 5-phosphate => L-3,4-Dihydroxybutan-2-one 4-phosphate. D-Ribulose 5-phosphate <=> L-3,4-Dihydroxybutan-2-one 4-phosphate + Formate (R07281, EC 4.1.99.12). Catalysed by 3,4-dihydroxy 2-butanone 4-phosphate synthase: NT05HA_1865.
Step 6: 5-Amino-6-(1-D-ribitylamino)uracil + L-3,4-Dihydroxybutan-2-one 4-phosphate => 6,7-Dimethyl-8-(D-ribityl)lumazine. 5-Amino-6-(1-D-ribitylamino)uracil + L-3,4-Dihydroxybutan-2-one 4-phosphate <=> 6,7-Dimethyl-8-(D-ribityl)lumazine + 2 H2O + Orthophosphate (R04457, EC 2.5.1.78). Catalysed by 6,7-dimethyl-8-ribityllumazine synthase: NT05HA_0683.
Step 7: 6,7-Dimethyl-8-(D-ribityl)lumazine => Riboflavin. 2 6,7-Dimethyl-8-(D-ribityl)lumazine <=> Riboflavin + 5-Amino-6-(1-D-ribitylamino)uracil (R00066, EC 2.5.1.9). Catalysed by riboflavin synthase: NT05HA_0907.
Step 8: Riboflavin => FMN. ATP + Riboflavin <=> ADP + FMN (R00549, EC 2.7.1.26). Catalysed by riboflavin kinase / FMN adenylyltransferase: NT05HA_2345.
Step 9: FMN => FAD. ATP + FMN <=> Diphosphate + FAD (R00161, EC 2.7.7.2). Catalysed by riboflavin kinase / FMN adenylyltransferase: NT05HA_2345.

Further reactions
FMN => Riboflavin. FMN + H2O <=> Riboflavin + Orthophosphate (R00548, EC 3.1.3.102, 3.1.3.2). Catalysed by acid phosphatase (class B): NT05HA_2100; FMN hydrolase / 5-amino-6-(5-phospho-D-ribitylamino)uracil phosphatase: NT05HA_1696.
Dimethylallyl phosphate + Reduced FMN => Prenylated FMNH2. Dimethylallyl phosphate + Reduced FMN <=> Prenylated FMNH2 + Orthophosphate (R11225, EC 2.5.1.129). Catalysed by flavin prenyltransferase: NT05HA_0944.
Dimethylallyl diphosphate => Dimethylallyl phosphate. Dimethylallyl diphosphate + H2O <=> Dimethylallyl phosphate + Orthophosphate (R12896, EC 3.6.1.-). Catalysed by ADP-ribose diphosphatase: NT05HA_0236.

Modules complete in this genome
Riboflavin biosynthesis, plants and bacteria, GTP => riboflavin/FMN/FAD (M00125)
